Cardiolipin Biosynthesis CL(i-14:0/18:0/i-18:0/i-18:0) (PW326315)

Organism: Mus musculus
Category: Metabolic
Propagated by homology from PW242042

Description
Cardiolipin (CL) is an important component of the inner mitochondrial membrane where it constitutes about 20% of the total lipid composition. It is essential for the optimal function of numerous enzymes that are involved in mitochondrial energy metabolism (Wikipedia). Cardiolipin biosynthesis occurs mainly in the mitochondria, but there also exists an alternative synthesis route for CDP-diacylglycerol that takes place in the endoplasmic reticulum. This second route may supplement this pathway. All membrane-localized enzymes are coloured dark green in the image. First, dihydroxyacetone phosphate (or glycerone phosphate) from glycolysis is used by the cytosolic enzyme glycerol-3-phosphate dehydrogenase [NAD(+)] to synthesize sn-glycerol 3-phosphate. Second, the mitochondrial outer membrane enzyme glycerol-3-phosphate acyltransferase esterifies an acyl-group to the sn-1 position of sn-glycerol 3-phosphate to form 1-acyl-sn-glycerol 3-phosphate (lysophosphatidic acid or LPA). Third, the enzyme 1-acyl-sn-glycerol-3-phosphate acyltransferase converts LPA into phosphatidic acid (PA or 1,2-diacyl-sn-glycerol 3-phosphate) by esterifying an acyl-group to the sn-2 position of the glycerol backbone. PA is then transferred to the inner mitochondrial membrane to continue cardiolipin synthesis. Fourth, magnesium-dependent phosphatidate cytidylyltransferase catalyzes the conversion of PA into CDP-diacylglycerol. Fifth, CDP-diacylglycerol--glycerol-3-phosphate 3-phosphatidyltransferase synthesizes phosphatidylglycerophosphate (PGP). Sixth, phosphatidylglycerophosphatase and protein-tyrosine phosphatase dephosphorylates PGP to form phosphatidylglycerol (PG). Last, cardiolipin synthase catalyzes the synthesis of cardiolipin by transferring a phosphatidyl group from a second CDP-diacylglycerol to PG. It requires a divalent metal cation cofactor.

Reactions among these elements
1. Dihydroxyacetone phosphate + NADH => Glycerol 3-phosphate + NAD; catalysed by Glycerol-3-phosphate dehydrogenase [NAD(+)], cytoplasmic (Gpd1)
2. Isotetradecanoyl-CoA + Glycerol 3-phosphate => Coenzyme A + LysoPA(i-14:0/0:0); catalysed by Glycerol-3-phosphate acyltransferase

Proteins
Glycerol-3-phosphate dehydrogenase [NAD(+)], cytoplasmic (Gpd1, P13707); Glycerol-3-phosphate dehydrogenase [NAD(+)], cytoplasmic (Gpd1, Q5DTS5); 1-Acyl-sn-glycerol-3-phosphate acyltransferase epsilon (Agpat5, Q9D1E8); 1-acyl-sn-glycerol-3-phosphate acyltransferase epsilon (Agpat5, Q8CGN6); Phosphatidate cytidylyltransferase 2 (Cds2, Q99L43); Phosphatidate cytidylyltransferase 2 (Cds2, Q6NSU1); CDP-diacylglycerol--glycerol-3-phosphate 3-phosphatidyltransferase, mitochondrial (Pgs1, Q8BHF7); CDP-diacylglycerol--glycerol-3-phosphate 3-phosphatidyltransferase, mitochondrial (Pgs1, Q8R4R7); Phosphatidylglycerophosphatase and protein-tyrosine phosphatase 1 (Ptpmt1, Q66GT5); Phosphatidylglycerophosphatase and protein-tyrosine phosphatase 1 (Ptpmt1, Q9D622); Glycerol-3-phosphate acyltransferase; Cardiolipin synthase

Genes in the diagram
Gpam, Crls1

Metabolites
CDP-DG(i-18:0/i-18:0); Coenzyme A; Cytidine monophosphate; Cytidine triphosphate; Dihydroxyacetone phosphate; Glycerol 3-phosphate; Hydrogen Ion; Isotetradecanoyl-CoA; LysoPA(i-14:0/0:0); NAD; NADH; PG(16:0/16:0); Phosphate; Pyrophosphate; Stearoyl-CoA; Water